One subsystem of 173.210 (emmamglass/PATHGENN), a genome-scale metabolic model of Leptospira interrogans: 5 reactions and 5 genes.
The model file names no subsystems; reactions are grouped by the subsystem or pathway that their identifiers have in BiGG, VMH, KEGG or MetaCyc, so a group may be only a fragment of its pathway.
Identifiers like rhoz:GXP67_10580 are KEGG genes, often of other species, which seem to stand in for this genome's matching genes.

1. 1,3,4,6-Tetrachloro-1,4-cyclohexadiene chlorohydrolase, EC 3.8.1.5
   1,3,4,6-Tetrachloro-1,4-cyclohexadiene + H2O <=> H+ + Cl- + 2,4,5-Trichloro-2,5-cyclohexadiene-1-ol  (cytosol)
   Genes: rhoz:GXP67_10580

2. LINB2-RXN, EC 3.8.1.5
   2,4,5-Trichloro-2,5-cyclohexadiene-1-ol + H2O <=> 2,5-Dichloro-2,5-cyclohexadiene-1,4-diol + H+ + Cl-  (cytosol)
   Genes: rhoz:GXP67_10580

3. beta-hexachlorocyclohexane halidohydrolase, EC 3.8.1.5
   beta-BHC + H2O <=> beta-2,3,4,5,6-Pentachlorocyclohexanol + H+ + Cl-  (cytosol)
   Genes: rhoz:GXP67_10580

4. beta-2,3,4,5,6-Pentachlorocyclohexanol halidohydrolase, EC 3.8.1.5
   H2O + beta-2,3,4,5,6-Pentachlorocyclohexanol <=> beta-2,3,5,6-Tetrachloro-1,4-cyclohexanediol + H+ + Cl-  (cytosol)
   Genes: rhoz:GXP67_10580

5. Chloroacetic acid halidohydrolase, EC 3.8.1.2, 3.8.1.3
   H2O + Chloroacetic acid <=> H+ + Cl- + Glycolate  (cytosol)
   Genes: lic:LIC_13027 or lil:LA_1476 or lil:LA_0080 or sulz:C1J03_13380

Subsystem: Chlorocyclohexane and chlorobenzene degradation